Threonine and Lysine Metabolism in Klebsiella pneumoniae strain KP12771
Subsystem of iYL1228 strain model KP12771, a genome-scale metabolic model of Klebsiella pneumoniae strain KP12771. It holds 16 reactions and 19 genes.

- L-Aspartate + ATP C10H12N5O13P3 <=> 4-Phospho-L-aspartate + ADP C10H12N5O10P2 in the cytosol. Aspartate kinase (EC 2.7.2.4), encoded by lysC [KPN_04412] or thrA [KPN_00002] or metL [KPN_04234].
- L-Aspartate 4-semialdehyde + NADP+ + Phosphate <=> 4-Phospho-L-aspartate + H+ + NADPH in the cytosol. Aspartate-semialdehyde dehydrogenase (EC 1.2.1.11), encoded by asd [KPN_03799].
- L-Homoserine + NADP+ <=> L-Aspartate 4-semialdehyde + H+ + NADPH in the cytosol. Homoserine dehydrogenase (NADPH) (EC 1.1.1.3), encoded by metL [KPN_04234] or thrA [KPN_00002].
- L-Aspartate 4-semialdehyde + Pyruvate => 2,3-Dihydrodipicolinate + 2 H2O + H+ in the cytosol. Dihydrodipicolinate synthase, encoded by dapA [KPN_02812].
- 2,3-Dihydrodipicolinate + H+ + NADPH => NADP+ + 2,3,4,5-Tetrahydrodipicolinate in the cytosol. Dihydrodipicolinate reductase (NADPH) (EC 1.3.1.26), encoded by dapB [KPN_00039].
- H2O + Succinyl-CoA + 2,3,4,5-Tetrahydrodipicolinate => CoA + N-Succinyl-2-L-amino-6-oxoheptanedioate in the cytosol. Tetrahydrodipicolinate succinylase (EC 2.3.1.117), encoded by dapD [KPN_00179].
- 2-Oxoglutarate + N-Succinyl-LL-2,6-diaminoheptanedioate <=> L-Glutamate + N-Succinyl-2-L-amino-6-oxoheptanedioate in the cytosol. Succinyldiaminopimelate transaminase (EC 2.6.1.17), encoded by argD [KPN_03745] or KPN_01493 or argD [KPN_01221].
- ATP C10H12N5O13P3 + L-Homoserine => ADP C10H12N5O10P2 + H+ + O-Phospho-L-homoserine in the cytosol. Homoserine kinase (EC 2.7.1.39), encoded by thrB [KPN_00003].
- H2O + O-Phospho-L-homoserine => Phosphate + L-Threonine in the cytosol. Threonine synthase (EC 4.2.3.1), encoded by thrC [KPN_00004].
- L-Threonine => Acetaldehyde + Glycine in the cytosol. Threonine aldolase (EC 4.1.2.48, 4.1.2.5), encoded by glyA [KPN_02876] or ltaE [KPN_00903].
- H2O + L-Threonine O-3-phosphate => Phosphate + L-Threonine in the periplasm. Phospho-L-threonine phosphatase (periplasmic) (EC 3.1.3), encoded by aphA [KPN_04442].
- H2O + N-Succinyl-LL-2,6-diaminoheptanedioate => LL-2,6-Diaminoheptanedioate + Succinate in the cytosol. Succinyl-diaminopimelate desuccinylase (EC 3.5.1.18), encoded by dapE [KPN_02805].
- LL-2,6-Diaminoheptanedioate <=> Meso-2,6-Diaminoheptanedioate in the cytosol. Diaminopimelate epimerase (EC 5.1.1.7), encoded by dapF [KPN_04308].
- Meso-2,6-Diaminoheptanedioate + H+ => CO2 + L-Lysine in the cytosol. Diaminopimelate decarboxylase (EC 4.1.1.20), encoded by lysA [KPN_03252].
- H+ + L-Lysine => 1,5-Diaminopentane + CO2 in the cytosol. Lysine decarboxylase (EC 4.1.1.18), encoded by cadA [KPN_00500] or ldcC [KPN_00199].
- L-Allo-threonine => Acetaldehyde + Glycine in the cytosol. L-allo-Threonine Aldolase, encoded by ltaE [KPN_00903] or glyA [KPN_02876].

Genes: asd, lysC, thrA, metL, lysA, dapF, dapB, dapA, thrB, cadA, ldcC, aphA, dapE, argD, KPN_01493, dapD, ltaE, glyA, thrC